# Metabolic pathways - Nakamurella multipartita (part 8 of 8)
KEGG pathway nml01100
Organism: Nakamurella multipartita (Prokaryotes > Bacteria > Actinomycetota > Nakamurella)
Derived from the reference map by orthology, which does not show that the pathway is active here.

[Further reactions]
CDP-diacylglycerol + Phosphatidylglycerol <=> Cardiolipin. Phosphatidylglycerol + CDP-diacylglycerol <=> Cardiolipin + CMP (R02030, EC 2.7.8.41). Catalysed by cardiolipin synthase (CMP-forming): Namu_4015.
D-Glucose 6-phosphate <=> D-Glucose. ATP + D-Glucose <=> ADP + D-Glucose 6-phosphate (R00299, EC 2.7.1.2). Catalysed by glucokinase: Namu_0679; glucokinase: Namu_3230.
D-Glucose 6-phosphate <=> D-Fructose 6-phosphate (R00771, EC 5.3.1.9). Catalysed by glucose-6-phosphate isomerase: Namu_3177; glucose-6-phosphate isomerase, archaeal: Namu_1526.
D-Glucose 6-phosphate <=> 1D-myo-Inositol 3-phosphate (R07324, EC 5.5.1.4). Catalysed by myo-inositol-1-phosphate synthase: Namu_5384.
D-Ornithine <=> D-Arginine. D-Arginine + H2O <=> D-Ornithine + Urea (R02458, EC 3.5.3.10). Catalysed by guanidinobutyrase / D-arginase: Namu_2950.
Glutathione <=> Cys-Gly. Glutathione + H2O <=> Cys-Gly + L-Glutamate (R00494, EC 3.4.19.13). Catalysed by gamma-glutamyltranspeptidase / glutathione hydrolase: Namu_2231, Namu_4908.
Cys-Gly <=> Glycine + L-Cysteine. Cys-Gly + H2O <=> L-Cysteine + Glycine (R00899, EC 3.4.11.1, 3.4.11.2, 3.4.13.-). Catalysed by leucyl aminopeptidase: Namu_1867; aminopeptidase N: Namu_1828; dipeptidase D: Namu_3432.
Glutathione <=> (5-L-Glutamyl)-L-amino acid. Glutathione + L-Amino acid <=> Cys-Gly + (5-L-Glutamyl)-L-amino acid (R01262, EC 2.3.2.2). Catalysed by gamma-glutamyltranspeptidase / glutathione hydrolase: Namu_2231, Namu_4908.
R-S-Glutathione <=> R-S-Cysteinylglycine. R-S-Glutathione + H2O <=> R-S-Cysteinylglycine + L-Glutamate (R03916, EC 2.3.2.2). Catalysed by gamma-glutamyltranspeptidase / glutathione hydrolase: Namu_2231, Namu_4908.
R-S-Cysteinylglycine <=> S-Substituted L-cysteine. R-S-Cysteinylglycine + H2O <=> S-Substituted L-cysteine + Glycine (R04951, EC 3.4.11.1, 3.4.11.2, 3.4.13.-). Catalysed by leucyl aminopeptidase: Namu_1867; aminopeptidase N: Namu_1828; dipeptidase D: Namu_3432.
Nitroalkane <=> Nitrite. Ethylnitronate + Oxygen + Reduced FMN <=> Acetaldehyde + Nitrite + FMN + H2O (R00025, EC 1.13.12.16). Catalysed by nitronate monooxygenase: Namu_0597.
Peptide <=> L-Proline. Peptide + H2O <=> L-Proline + Peptide (R00135, EC 3.4.11.5). Catalysed by proline iminopeptidase: Namu_4916.
4-Carboxy-4-hydroxy-2-oxoadipate <=> Oxaloacetate. 4-Carboxy-4-hydroxy-2-oxoadipate <=> Oxaloacetate + Pyruvate (R00350, EC 4.1.3.17). Catalysed by 4-hydroxy-4-methyl-2-oxoglutarate aldolase: Namu_3330.
4-Hydroxy-2-oxoglutarate <=> Glyoxylate. 4-Hydroxy-2-oxoglutarate <=> Pyruvate + Glyoxylate (R00470, EC 4.1.3.42). Catalysed by 2-dehydro-3-deoxyphosphogluconate aldolase / (4S)-4-hydroxy-2-oxoglutarate aldolase: Namu_1527, Namu_2429, Namu_4292.
Formamide <=> Ammonia. Formamide + H2O <=> Formate + Ammonia (R00524, EC 3.5.1.49). Catalysed by formamidase: Namu_5199.
L-Asparagine <=> L-Aspartate. ATP + L-Aspartate + L-Glutamine + H2O <=> AMP + Diphosphate + L-Asparagine + L-Glutamate (R00578, EC 6.3.5.4). Catalysed by asparagine synthase (glutamine-hydrolysing): Namu_3256, Namu_4478, Namu_5099.
ITP <=> IMP. ITP + H2O <=> IMP + Diphosphate (R00720, EC 3.6.1.66). Catalysed by XTP/dITP diphosphohydrolase: Namu_1702.
ITP <=> IDP. ATP + IDP <=> ADP + ITP (R00722, EC 2.7.4.6). Catalysed by nucleoside-diphosphate kinase: Namu_1498.
Ethanol <=> Acetaldehyde. Ethanol + NAD+ <=> Acetaldehyde + NADH + H+ (R00754, EC 1.1.1.1). Catalysed by alcohol dehydrogenase: Namu_4805; acetaldehyde dehydrogenase / alcohol dehydrogenase: Namu_3211; alcohol dehydrogenase, propanol-preferring: Namu_4805, Namu_1805.
Mannitol <=> D-Fructose. Mannitol + NAD+ <=> D-Fructose + NADH + H+ (R00868, EC 1.1.1.67). Catalysed by mannitol 2-dehydrogenase: Namu_3962.
D-Sorbitol <=> D-Fructose. D-Sorbitol + NAD+ <=> D-Fructose + NADH + H+ (R00875, EC 1.1.1.14). Catalysed by L-iditol 2-dehydrogenase: Namu_1529, Namu_1530, Namu_3324, Namu_4289.
Dolichyl phosphate D-mannose <=> GDP-mannose + Dolichyl phosphate. GDP-mannose + Dolichyl phosphate <=> GDP + Dolichyl phosphate D-mannose (R01009, EC 2.4.1.83). Catalysed by dolichol-phosphate mannosyltransferase: Namu_2932, Namu_4190.
D-Ribose <=> D-Ribose 5-phosphate. ATP + D-Ribose <=> ADP + D-Ribose 5-phosphate (R01051, EC 2.7.1.15). Catalysed by ribokinase: Namu_2012.
Butanal <=> Butanoyl-CoA. Butanal + CoA + NAD+ <=> Butanoyl-CoA + NADH + H+ (R01172, EC 1.2.1.10). Catalysed by acetaldehyde dehydrogenase (acetylating): Namu_2344; acetaldehyde dehydrogenase / alcohol dehydrogenase: Namu_3211; acetaldehyde dehydrogenase: Namu_4082.
O-Acetyl-L-homoserine <=> L-Homocysteine. O-Acetyl-L-homoserine + Hydrogen sulfide <=> L-Homocysteine + Acetate (R01287, EC 2.5.1.49). Catalysed by O-acetylhomoserine (thiol)-lyase: Namu_4433.
5-Methylcytosine <=> Thymine. 5-Methylcytosine + H2O <=> Thymine + Ammonia (R01411, EC 3.5.4.1). Catalysed by cytosine/creatinine deaminase: Namu_1435.
D-Xylose <=> D-Xylulose (R01432, EC 5.3.1.5). Catalysed by xylose isomerase: Namu_0181.
Cob(I)alamin <=> Cobamide coenzyme. ATP + Cob(I)alamin <=> Triphosphate + Cobamide coenzyme (R01492, EC 2.5.1.17). Catalysed by cob(I)alamin adenosyltransferase: Namu_2130; cob(I)alamin adenosyltransferase: Namu_0160.
Deoxycytidine <=> dCMP. dCMP + H2O <=> Deoxycytidine + Orthophosphate (R01664, EC 3.1.3.5). Catalysed by 5'-nucleotidase: Namu_3554; 5'-nucleotidase: Namu_1914, Namu_4736.
Pyridoxal <=> Pyridoxine. Pyridoxine + NADP+ <=> Pyridoxal + NADPH + H+ (R01708, EC 1.1.1.65). Catalysed by pyridoxine 4-dehydrogenase: Namu_0329.
Pyridoxal <=> Pyridoxamine. Pyridoxamine + H2O + Oxygen <=> Pyridoxal + Ammonia + Hydrogen peroxide (R01710, EC 1.4.3.5). Catalysed by pyridoxamine 5'-phosphate oxidase: Namu_4707.
Pyridoxal <=> Pyridoxine. Pyridoxine + Oxygen <=> Pyridoxal + Hydrogen peroxide (R01711, EC 1.4.3.5). Catalysed by pyridoxamine 5'-phosphate oxidase: Namu_4707.
(R)-S-Lactoylglutathione <=> (R)-Lactate. (R)-S-Lactoylglutathione + H2O <=> Glutathione + (R)-Lactate (R01736, EC 3.1.2.6). Catalysed by hydroxyacylglutathione hydrolase: Namu_0359, Namu_2578, Namu_3357.
O-Acetyl-L-homoserine <=> L-Homoserine. Acetyl-CoA + L-Homoserine <=> CoA + O-Acetyl-L-homoserine (R01776, EC 2.3.1.31). Catalysed by homoserine O-acetyltransferase/O-succinyltransferase: Namu_0373, Namu_4432.
O-Acetyl-L-homoserine <=> L-Homocysteine. O-Acetyl-L-homoserine + Thiosulfate + Thioredoxin + H+ <=> L-Homocysteine + Sulfite + Thioredoxin disulfide + Acetate (R02026). Catalysed by cystathionine gamma-synthase: Namu_3959, Namu_4420; O-acetylhomoserine (thiol)-lyase: Namu_4433.
Imidazole-4-acetaldehyde <=> Imidazole-4-acetate. Imidazole-4-acetaldehyde + NAD+ + H2O <=> Imidazole-4-acetate + NADH + H+ (R04065, EC 1.2.1.3). Catalysed by aldehyde dehydrogenase (NAD+): Namu_1348, Namu_4544.
Mannitol <=> D-Mannitol 1-phosphate. D-Mannitol 1-phosphate + H2O <=> Mannitol + Orthophosphate (R02167, EC 3.1.3.22). Catalysed by mannitol-1-/sugar-/sorbitol-6-phosphatase: Namu_3972, Namu_4663.
D-Mannitol 1-phosphate <=> D-Fructose 6-phosphate. D-Mannitol 1-phosphate + NAD+ <=> D-Fructose 6-phosphate + NADH + H+ (R00758, EC 1.1.1.17). Catalysed by mannitol-1-phosphate 5-dehydrogenase: Namu_0056.
Nicotinamide-beta-riboside <=> Nicotinamide. Nicotinamide-beta-riboside + Orthophosphate <=> Nicotinamide + alpha-D-Ribose 1-phosphate (R02294, EC 2.4.2.1). Catalysed by purine-nucleoside phosphorylase: Namu_1353.
Nicotinamide-beta-riboside <=> Nicotinamide D-ribonucleotide. Nicotinamide D-ribonucleotide + H2O <=> Nicotinamide-beta-riboside + Orthophosphate (R02323, EC 3.1.3.5). Catalysed by 5'-nucleotidase: Namu_3554; 5'-nucleotidase: Namu_1914, Namu_4736.
Nicotinamide D-ribonucleotide <=> NAD+. NAD+ + H2O <=> AMP + Nicotinamide D-ribonucleotide (R00103, EC 3.6.1.22). Catalysed by NAD+ diphosphatase: Namu_1584.
Nicotinamide D-ribonucleotide <=> NAD+. ATP + Nicotinamide D-ribonucleotide <=> Diphosphate + NAD+ (R00137, EC 2.7.7.18). Catalysed by nicotinate-nucleotide adenylyltransferase: Namu_1508.
Nicotinamide D-ribonucleotide <=> Nicotinate D-ribonucleotide. Nicotinamide D-ribonucleotide + H2O <=> Nicotinate D-ribonucleotide + Ammonia (R02322, EC 3.5.1.42). Catalysed by nicotinamide-nucleotide amidase: Namu_2809.
2,4-Diketo-3-deoxy-L-fuconate <=> (S)-Lactate. 2,4-Diketo-3-deoxy-L-fuconate + H2O <=> (S)-Lactate + Pyruvate (R10691, EC 3.7.1.26). Catalysed by 2,4-didehydro-3-deoxy-L-rhamnonate hydrolase: Namu_4858.
Deoxycytidine <=> Deoxyuridine. Deoxycytidine + H2O <=> Deoxyuridine + Ammonia (R02485, EC 3.5.4.5). Catalysed by cytidine deaminase: Namu_1316.
Deoxyuridine <=> dUMP. ATP + Deoxyuridine <=> ADP + dUMP (R02099, EC 2.7.1.21). Catalysed by thymidine kinase: Namu_2930.
Deoxyuridine <=> dUMP. dUMP + H2O <=> Deoxyuridine + Orthophosphate (R02102, EC 3.1.3.5). Catalysed by 5'-nucleotidase: Namu_3554; 5'-nucleotidase: Namu_1914, Namu_4736.
Deoxyuridine <=> Uracil. Deoxyuridine + Orthophosphate <=> Uracil + 2-Deoxy-D-ribose 1-phosphate (R02484, EC 2.4.2.4, 2.4.2.1). Catalysed by thymidine phosphorylase: Namu_1318; purine-nucleoside phosphorylase: Namu_1353.
Mannitol <=> D-Mannitol 1-phosphate. Protein N(pi)-phospho-L-histidine + Mannitol <=> Protein histidine + D-Mannitol 1-phosphate (R02704, EC 2.7.1.197). Catalysed by mannitol PTS system EIIA component: Namu_0055, Namu_4769; mannitol PTS system EIICBA or EIICB component: Namu_0054, Namu_4768.
beta-D-Fructose 6-phosphate <=> alpha-D-Glucose 6-phosphate. alpha-D-Glucose 6-phosphate <=> beta-D-Fructose 6-phosphate (R02740, EC 5.3.1.9). Catalysed by glucose-6-phosphate isomerase: Namu_3177; glucose-6-phosphate isomerase, archaeal: Namu_1526.
2-Deoxy-D-ribose 5-phosphate <=> D-Glyceraldehyde 3-phosphate. 2-Deoxy-D-ribose 5-phosphate <=> D-Glyceraldehyde 3-phosphate + Acetaldehyde (R01066, EC 4.1.2.4). Catalysed by deoxyribose-phosphate aldolase: Namu_1349, Namu_5350.
2-Deoxy-D-ribose 5-phosphate <=> Deoxyribose. 2-Deoxy-D-ribose 5-phosphate + ADP <=> Deoxyribose + ATP (R02750, EC 2.7.1.15). Catalysed by ribokinase: Namu_2012.
3-Oxoacyl-[acyl-carrier protein] <=> (3R)-3-Hydroxyacyl-[acyl-carrier protein]. (3R)-3-Hydroxyacyl-[acyl-carrier protein] + NADP+ <=> 3-Oxoacyl-[acyl-carrier protein] + NADPH + H+ (R02767, EC 1.1.1.100). Catalysed by 3-oxoacyl-[acyl-carrier protein] reductase: Namu_3844, Namu_4721, Namu_4724.
UDP-N-acetylmuramoyl-L-alanine <=> UDP-N-acetylmuramoyl-L-alanyl-D-glutamate. ATP + UDP-N-acetylmuramoyl-L-alanine + D-Glutamate <=> ADP + Orthophosphate + UDP-N-acetylmuramoyl-L-alanyl-D-glutamate (R02783, EC 6.3.2.9). Catalysed by UDP-N-acetylmuramoylalanine--D-glutamate ligase: Namu_3926.
UDP-N-acetylmuramoyl-L-alanyl-gamma-D-glutamyl-L-lysine <=> UDPMurNAc(oyl-L-Ala-D-gamma-Glu-L-Lys-D-Ala-D-Ala). ATP + UDP-N-acetylmuramoyl-L-alanyl-gamma-D-glutamyl-L-lysine + D-Alanyl-D-alanine <=> ADP + Orthophosphate + UDPMurNAc(oyl-L-Ala-D-gamma-Glu-L-Lys-D-Ala-D-Ala) (R04573, EC 6.3.2.10). Catalysed by UDP-N-acetylmuramoyl-tripeptide--D-alanyl-D-alanine ligase: Namu_3928.
UDPMurNAc(oyl-L-Ala-D-gamma-Glu-L-Lys-D-Ala-D-Ala) <=> MurAc(oyl-L-Ala-D-gamma-Glu-L-Lys-D-Ala-D-Ala)-diphospho-undecaprenol. UDPMurNAc(oyl-L-Ala-D-gamma-Glu-L-Lys-D-Ala-D-Ala) + di-trans,poly-cis-Undecaprenyl phosphate <=> UMP + MurAc(oyl-L-Ala-D-gamma-Glu-L-Lys-D-Ala-D-Ala)-diphospho-undecaprenol (R05629, EC 2.7.8.13). Catalysed by phospho-N-acetylmuramoyl-pentapeptide-transferase: Namu_3927.
MurAc(oyl-L-Ala-D-gamma-Glu-L-Lys-D-Ala-D-Ala)-diphospho-undecaprenol <=> Undecaprenyl-diphospho-N-acetylmuramoyl-(N-acetylglucosamine)-L-alanyl-gamma-D-glutamyl-L-lysyl-D-alanyl-D-alanine. MurAc(oyl-L-Ala-D-gamma-Glu-L-Lys-D-Ala-D-Ala)-diphospho-undecaprenol + UDP-N-acetyl-alpha-D-glucosamine <=> Undecaprenyl-diphospho-N-acetylmuramoyl-(N-acetylglucosamine)-L-alanyl-gamma-D-glutamyl-L-lysyl-D-alanyl-D-alanine + UDP (R05662, EC 2.4.1.227). Catalysed by UDP-N-acetylglucosamine--N-acetylmuramyl-(pentapeptide) pyrophosphoryl-undecaprenol N-acetylglucosamine transferase: Namu_3924.
XTP <=> Xanthosine 5'-phosphate. XTP + H2O <=> Xanthosine 5'-phosphate + Diphosphate (R02720, EC 3.6.1.66). Catalysed by XTP/dITP diphosphohydrolase: Namu_1702.
Pantetheine <=> Pantetheine 4'-phosphate. ATP + Pantetheine <=> ADP + Pantetheine 4'-phosphate (R02971, EC 2.7.1.33). Catalysed by type I pantothenate kinase: Namu_5036.
Reduced coenzyme F420 <=> Coenzyme F420. Coenzyme F420 + Hydrogen <=> Reduced coenzyme F420 (R03025, EC 1.12.98.1). Catalysed by coenzyme F420 hydrogenase subunit beta: Namu_4481.
3-Mercaptolactate <=> Mercaptopyruvate. 3-Mercaptolactate + NAD+ <=> Mercaptopyruvate + NADH + H+ (R03104, EC 1.1.1.27). Catalysed by L-lactate dehydrogenase: Namu_0206.
UDP-N-acetylmuramoyl-L-alanine <=> UDP-N-acetylmuramate. ATP + UDP-N-acetylmuramate + L-Alanine <=> ADP + Orthophosphate + UDP-N-acetylmuramoyl-L-alanine (R03193, EC 6.3.2.8). Catalysed by UDP-N-acetylmuramate--alanine ligase: Namu_3923.
O-Acetyl-L-homoserine <=> L-Cystathionine. O-Acetyl-L-homoserine + L-Cysteine <=> L-Cystathionine + Acetate (R03217, EC 2.5.1.48). Catalysed by cystathionine gamma-synthase: Namu_3959, Namu_4420.
4-Trimethylammoniobutanal <=> 4-Trimethylammoniobutanoate. 4-Trimethylammoniobutanal + NAD+ + H2O <=> 4-Trimethylammoniobutanoate + NADH + H+ (R03283, EC 1.2.1.3). Catalysed by aldehyde dehydrogenase (NAD+): Namu_1348, Namu_4544.
3-(2,3-Dihydroxyphenyl)propanoate <=> 2-Hydroxy-6-oxonona-2,4-diene-1,9-dioate. 3-(2,3-Dihydroxyphenyl)propanoate + Oxygen <=> 2-Hydroxy-6-oxonona-2,4-diene-1,9-dioate (R04376, EC 1.13.11.16). Catalysed by 2,3-dihydroxyphenylpropionate 1,2-dioxygenase: Namu_1342.
Carbamate <=> Carbamoyl phosphate. ATP + Carbamate <=> ADP + Carbamoyl phosphate (R01395, EC 6.3.5.5). Catalysed by carbamoyl-phosphate synthase large subunit: Namu_4275, Namu_5257; carbamoyl-phosphate synthase small subunit: Namu_4276.
D-Allose 6-phosphate <=> D-Allulose 6-phosphate (R09030, EC 5.3.1.6). Catalysed by ribose 5-phosphate isomerase B: Namu_0829, Namu_0881, Namu_2335.
L-Selenocysteine <=> L-Alanine + Hydrogen selenide. L-Selenocysteine + Reduced acceptor <=> Hydrogen selenide + L-Alanine + Acceptor (R03599, EC 4.4.1.16). Catalysed by cysteine desulfurase / selenocysteine lyase: Namu_2279, Namu_4855, Namu_5203.
Hydrogen selenide <=> Selenophosphoric acid. ATP + Hydrogen selenide + H2O <=> AMP + Selenophosphoric acid + Orthophosphate (R03595, EC 2.7.9.3). Catalysed by selenide, water dikinase: Namu_5279.
Selenophosphoric acid <=> L-Selenocysteinyl-tRNA(Sec). L-Seryl-tRNA(Sec) + Selenophosphoric acid <=> L-Selenocysteinyl-tRNA(Sec) + Orthophosphate (R08219, EC 2.9.1.1). Catalysed by L-seryl-tRNA(Ser) seleniumtransferase: Namu_5281.
Aminoacetone <=> Methylglyoxal. Aminoacetone + H2O + Oxygen <=> Methylglyoxal + Ammonia + Hydrogen peroxide (R02529, EC 1.4.3.21). Catalysed by primary-amine oxidase: Namu_4963.
Phylloquinone <=> Phylloquinol. Phylloquinone + NADH + H+ <=> Phylloquinol + NAD+ (R03816, EC 1.6.5.2). Catalysed by NAD(P)H dehydrogenase (quinone): Namu_4578, Namu_4664.
Glutaminyl-tRNA <=> L-Glutamyl-tRNA(Gln). Glutaminyl-tRNA + L-Glutamate + Orthophosphate + ADP <=> L-Glutamyl-tRNA(Gln) + L-Glutamine + ATP + H2O (R03905, EC 6.3.5.7). Catalysed by aspartyl-tRNA(Asn)/glutamyl-tRNA(Gln) amidotransferase subunit A: Namu_1461; aspartyl-tRNA(Asn)/glutamyl-tRNA(Gln) amidotransferase subunit B: Namu_1462; aspartyl-tRNA(Asn)/glutamyl-tRNA(Gln) amidotransferase subunit C: Namu_1460.
alpha-D-Galactosyl-(1->4)-beta-D-galactosyl-(1->4)-beta-D-glucosyl-(1<->1)-ceramide <=> Lactosylceramide. alpha-D-Galactosyl-(1->4)-beta-D-galactosyl-(1->4)-beta-D-glucosyl-(1<->1)-ceramide + H2O <=> D-Galactose + Lactosylceramide (R03618, EC 3.2.1.22). Catalysed by alpha-galactosidase: Namu_1771, Namu_1776.
2-Methylbut-2-enoyl-CoA <=> (S)-2-Methylbutanoyl-CoA. (S)-2-Methylbutanoyl-CoA + Acceptor <=> 2-Methylbut-2-enoyl-CoA + Reduced acceptor (R03172, EC 1.3.8.5, 1.3.8.7). Catalysed by acyl-CoA dehydrogenase: Namu_2477; short-chain 2-methylacyl-CoA dehydrogenase: Namu_1730.
Cortolone <=> Tetrahydrocortisone. Cortolone + NAD+ <=> Tetrahydrocortisone + NADH + H+ (R04831, EC 1.1.1.53). Catalysed by 3alpha(or 20beta)-hydroxysteroid dehydrogenase: Namu_4881.
Cortol <=> Urocortisol. Cortol + NAD+ <=> Urocortisol + NADH + H+ (R04834, EC 1.1.1.53). Catalysed by 3alpha(or 20beta)-hydroxysteroid dehydrogenase: Namu_4881.
Pregnanediol <=> Pregnanolone. Pregnanediol + NAD+ <=> Pregnanolone + NADH + H+ (R04847, EC 1.1.1.53). Catalysed by 3alpha(or 20beta)-hydroxysteroid dehydrogenase: Namu_4881.
3-(3-Hydroxyphenyl)propanoic acid <=> 3-(2,3-Dihydroxyphenyl)propanoate. 3-(3-Hydroxyphenyl)propanoic acid + Oxygen + NADH + H+ <=> 3-(2,3-Dihydroxyphenyl)propanoate + H2O + NAD+ (R06786, EC 1.14.13.127). Catalysed by 3-(3-hydroxy-phenyl)propionate hydroxylase: Namu_1344.
Phenylpropanoate <=> cis-3-(Carboxy-ethyl)-3,5-cyclo-hexadiene-1,2-diol. Phenylpropanoate + Oxygen + NADH + H+ <=> cis-3-(Carboxy-ethyl)-3,5-cyclo-hexadiene-1,2-diol + NAD+ (R06782, EC 1.14.12.19). Catalysed by 3-phenylpropionate/trans-cinnamate dioxygenase ferredoxin reductase component: Namu_0741, Namu_3641.
5-Hydroxyindoleacetaldehyde <=> 5-Hydroxyindoleacetate. 5-Hydroxyindoleacetaldehyde + NAD+ + H2O <=> 5-Hydroxyindoleacetate + H+ + NADH (R04903, EC 1.2.1.3). Catalysed by aldehyde dehydrogenase (NAD+): Namu_1348, Namu_4544.
L-Selenocysteine <=> L-Selenocystathionine. O-Phosphorylhomoserine + L-Selenocysteine <=> L-Selenocystathionine + Orthophosphate (R04944, EC 2.5.1.48). Catalysed by cystathionine gamma-synthase: Namu_3959, Namu_4420.
L-Selenocystathionine <=> Selenohomocysteine. L-Selenocystathionine + H2O <=> Selenohomocysteine + Ammonia + Pyruvate (R04941, EC 4.4.1.13). Catalysed by cysteine-S-conjugate beta-lyase: Namu_3079.
Selenohomocysteine <=> L-Selenomethionine. Selenohomocysteine + 5-Methyltetrahydropteroyltri-L-glutamate <=> L-Selenomethionine + Tetrahydropteroyltri-L-glutamate (R09365, EC 2.1.1.13). Catalysed by 5-methyltetrahydrofolate--homocysteine methyltransferase: Namu_2786.
L-Selenomethionine <=> Selenomethionyl-tRNA(Met). ATP + L-Selenomethionine + tRNA(Met) <=> AMP + Diphosphate + Selenomethionyl-tRNA(Met) (R04773, EC 6.1.1.10). Catalysed by methionyl-tRNA synthetase: Namu_4561.
L-Selenocysteine <=> L-Selenocystathionine. O-Succinyl-L-homoserine + L-Selenocysteine <=> L-Selenocystathionine + Succinate (R04946, EC 2.5.1.48). Catalysed by cystathionine gamma-synthase: Namu_3959, Namu_4420.
trans-3-Chloroacrylic acid <=> trans-3-Chloroallyl aldehyde. trans-3-Chloroallyl aldehyde + H2O <=> trans-3-Chloroacrylic acid + 2 H+ (R05237, EC 1.2.1.3). Catalysed by aldehyde dehydrogenase (NAD+): Namu_1348, Namu_4544.
trans-3-Chloroallyl aldehyde <=> trans-3-Chloro-2-propene-1-ol. trans-3-Chloro-2-propene-1-ol + NAD+ <=> trans-3-Chloroallyl aldehyde + NADH + H+ (R05233, EC 1.1.1.1). Catalysed by alcohol dehydrogenase: Namu_4805; acetaldehyde dehydrogenase / alcohol dehydrogenase: Namu_3211; alcohol dehydrogenase, propanol-preferring: Namu_4805, Namu_1805.
cis-3-Chloroacrylic acid <=> cis-3-Chloroallyl aldehyde. cis-3-Chloroallyl aldehyde + H2O <=> cis-3-Chloroacrylic acid + 2 H+ (R05238, EC 1.2.1.3). Catalysed by aldehyde dehydrogenase (NAD+): Namu_1348, Namu_4544.
cis-3-Chloroallyl aldehyde <=> cis-3-Chloro-2-propene-1-ol. cis-3-Chloro-2-propene-1-ol + NAD+ <=> cis-3-Chloroallyl aldehyde + NADH + H+ (R05234, EC 1.1.1.1). Catalysed by alcohol dehydrogenase: Namu_4805; acetaldehyde dehydrogenase / alcohol dehydrogenase: Namu_3211; alcohol dehydrogenase, propanol-preferring: Namu_4805, Namu_1805.
Chloroacetic acid <=> Chloroacetaldehyde. Chloroacetaldehyde + NAD+ + H2O <=> Chloroacetic acid + NADH + H+ (R05286, EC 1.2.1.3). Catalysed by aldehyde dehydrogenase (NAD+): Namu_1348, Namu_4544.
Chloroacetic acid <=> Glycolate. Chloroacetic acid + H2O <=> Glycolate + Hydrochloric acid (R05287, EC 3.8.1.3). Catalysed by haloacetate dehalogenase: Namu_5068.
2-Chloromaleylacetate <=> 2-Maleylacetate. 2-Chloromaleylacetate + NADH <=> 2-Maleylacetate + NAD+ + Cl- (R05355, EC 1.3.1.32). Catalysed by maleylacetate reductase: Namu_4672.
cis-2-Chloro-4-carboxymethylenebut-2-en-1,4-olide <=> 2-Chloromaleylacetate. cis-2-Chloro-4-carboxymethylenebut-2-en-1,4-olide + H2O <=> 2-Chloromaleylacetate (R05511, EC 3.1.1.45). Catalysed by carboxymethylenebutenolidase: Namu_2943.
4-Chlorophenol <=> 4-Chlorocatechol. 4-Chlorophenol + Oxygen + NADPH + H+ <=> 4-Chlorocatechol + NADP+ + H2O (R05441, EC 1.14.13.20). Catalysed by 2,4-dichlorophenol 6-monooxygenase: Namu_0227.
1-Carboxybiuret <=> Urea-1,3-dicarboxylate. 1-Carboxybiuret + H2O <=> Urea-1,3-dicarboxylate + Ammonia (R12333, EC 3.5.1.131). Catalysed by 1-carboxybiuret hydrolase: Namu_0017.
Cobalt-precorrin 3 <=> Cobalt-precorrin 4. Cobalt-precorrin 3 + S-Adenosyl-L-methionine <=> Cobalt-precorrin 4 + S-Adenosyl-L-homocysteine (R05809, EC 2.1.1.131). Catalysed by precorrin-2 C20-methyltransferase / precorrin-3B C17-methyltransferase: Namu_0153.
L-Allothreonine <=> Glycine. L-Allothreonine <=> Glycine + Acetaldehyde (R06171, EC 4.1.2.48). Catalysed by threonine aldolase: Namu_4532.
4-Fluoromuconolactone <=> 2-Maleylacetate. 4-Fluoromuconolactone + H2O <=> 2-Maleylacetate + Hydrofluoric acid (R08121, EC 3.1.1.45). Catalysed by carboxymethylenebutenolidase: Namu_2943.
1D-chiro-Inositol <=> 1-Keto-D-chiro-inositol. 1D-chiro-Inositol + NAD+ <=> 1-Keto-D-chiro-inositol + NADH + H+ (R09951, EC 1.1.1.369). Catalysed by myo-inositol 2-dehydrogenase / D-chiro-inositol 1-dehydrogenase: Namu_1848, Namu_3353, Namu_4534.
Linamarin <=> Acetone cyanohydrin. Linamarin + H2O <=> Acetone cyanohydrin + beta-D-Glucose (R10040, EC 3.2.1.21). Catalysed by beta-glucosidase: Namu_0886; beta-glucosidase: Namu_0188, Namu_0511, Namu_0575.
Propan-2-ol <=> Acetone. Propan-2-ol + NAD+ <=> Acetone + NADH + H+ (R10703, EC 1.1.1.-). Catalysed by NAD+-dependent secondary alcohol dehydrogenase Adh1: Namu_0536.
(S)-2-Aminobutanoate <=> 2-Oxobutanoate. (S)-2-Aminobutanoate + 2-Oxoglutarate <=> 2-Oxobutanoate + L-Glutamate (R10991, EC 2.6.1.42). Catalysed by branched-chain amino acid aminotransferase: Namu_1869.
(S)-2-Aminobutanoate <=> gamma-L-Glutamyl-L-2-aminobutyrate. ATP + L-Glutamate + (S)-2-Aminobutanoate <=> ADP + Orthophosphate + gamma-L-Glutamyl-L-2-aminobutyrate (R10993, EC 6.3.2.2). Catalysed by glutamate---cysteine ligase: Namu_1082.
Isomaltose <=> D-Glucose. Isomaltose + H2O <=> alpha-D-Glucose + D-Glucose (R01718, EC 3.2.1.10). Catalysed by oligo-1,6-glucosidase: Namu_4926.
Triacylated phosphatidyl-myo-inositol tetramannoside <=> Triacylated phosphatidyl-myo-inositol pentamannoside. beta-D-Mannosylphosphodecaprenol + Triacylated phosphatidyl-myo-inositol tetramannoside <=> Decaprenol phosphate + Triacylated phosphatidyl-myo-inositol pentamannoside (R11997, EC 2.4.1.-). Catalysed by alpha-1,2-mannosyltransferase: Namu_4322.
Bilirubin <=> Biliverdin. Bilirubin + Oxidised coenzyme F420-(gamma-Glu)n <=> Biliverdin + Reduced coenzyme F420-(gamma-Glu)n (R12481, EC 1.3.98.-). Catalysed by F420H(2)-dependent biliverdin reductase: Namu_1449.
Daidzin <=> Daidzein. Daidzin + H2O <=> Daidzein + beta-D-Glucose (R13051, EC 3.2.1.21). Catalysed by beta-glucosidase: Namu_0886; beta-glucosidase: Namu_0188, Namu_0511, Namu_0575.
Triuret <=> 1-Carboxybiuret. Triuret + H2O <=> 1-Carboxybiuret + Ammonia (R13636, EC 3.5.2.-). Catalysed by triuret hydrolase: Namu_2027.
Acyl-[acyl-carrier protein] + Malonyl-[acyl-carrier protein] <=> 3-Oxoacyl-[acyl-carrier protein] + CO2 + Acyl-carrier protein (R02768, EC 2.3.1.179). Catalysed by 3-oxoacyl-[acyl-carrier-protein] synthase II: Namu_2038.

[Other genes on the map]
Namu_2119: ATP synthase F0, A subunit [K02108]
Namu_2122: ATP synthase F0, B subunit [K02109]
Namu_2121: ATP synthase F0, C subunit [K02110]
Namu_2124: ATP synthase F1, alpha subunit [K02111; EC 7.1.2.2, 7.2.2.1]
Namu_2126: ATP synthase F1, beta subunit [K02112; EC 7.1.2.2, 7.2.2.1]
Namu_2123: ATP synthase F1, delta subunit [K02113]
Namu_0381: ATP synthase F1, epsilon subunit [K02114]
Namu_2128: ATP synthase F1, epsilon subunit [K02114]
Namu_2125: ATP synthase F1, gamma subunit [K02115]
Namu_1687: cytochrome c oxidase, subunit I [K02274; EC 7.1.1.9]
Namu_3649: cytochrome c oxidase, subunit I [K02274; EC 7.1.1.9]
Namu_3255: cytochrome c oxidase subunit II [K02275; EC 7.1.1.9]
Namu_3248: Cytochrome-c oxidase [K02276; EC 7.1.1.9]
Namu_0960: glucosamine-6-phosphate isomerase [K02564; EC 3.5.99.6]
Namu_3930: Peptidoglycan glycosyltransferase [K03587; EC 3.4.16.4]
Namu_0386: FAD-dependent pyridine nucleotide-disulphide oxidoreductase [K03885; EC 1.6.5.9]
Namu_1841: FAD-dependent pyridine nucleotide-disulphide oxidoreductase [K03885; EC 1.6.5.9]
Namu_2321: FAD-dependent pyridine nucleotide-disulphide oxidoreductase [K03885; EC 1.6.5.9]
Namu_4962: FAD-dependent pyridine nucleotide-disulphide oxidoreductase [K03885; EC 1.6.5.9]
Namu_3249: cytochrome c class I [K03889; EC 7.1.1.8]
Namu_3250: Rieske (2Fe-2S) domain protein [K03890; EC 7.1.1.8]
Namu_3251: Cytochrome b/b6 domain protein [K03891; EC 7.1.1.8]
Namu_0079: Peptidoglycan glycosyltransferase [K05364]
Namu_1296: peptidase S11 D-alanyl-D-alanine carboxypeptidase 1 [K07258; EC 3.4.16.4]
Namu_0279: D-alanyl-D-alaninecarboxypeptidase/D-alanyl-D-al anine-endopeptidase [K07259; EC 3.4.16.4, 3.4.21.-]
Namu_0844: D-alanyl-D-alaninecarboxypeptidase/D-alanyl-D-al anine-endopeptidase [K07259; EC 3.4.16.4, 3.4.21.-]
Namu_4739: thiosulfate dehydrogenase (quinone) large subunit [K16937; EC 1.8.5.2]
Namu_2413: fatty acid desaturase [K22769; EC 1.14.19.-]
Namu_2412: Oxidoreductase FAD-binding domain protein [K22770]
Namu_3254: hypothetical protein [K27109; EC 7.1.1.9]

[Modules complete in this genome]
Valine/isoleucine biosynthesis, pyruvate => valine / 2-oxobutanoate => isoleucine (M00019)
Serine biosynthesis, glycerate-3P => serine (M00020)
Cysteine biosynthesis, serine => cysteine (M00021)
Shikimate pathway, phosphoenolpyruvate + erythrose-4P => chorismate (M00022)
GABA (gamma-Aminobutyrate) shunt (M00027)
C10-C20 isoprenoid biosynthesis, bacteria (M00364)
C10-C20 isoprenoid biosynthesis, archaea (M00365)
Histidine biosynthesis, PRPP => histidine (M00026)
Ornithine biosynthesis, glutamate => ornithine (M00028)
Methionine degradation (M00035)
De novo purine biosynthesis, PRPP + glutamine => IMP (M00048)
Adenine ribonucleotide biosynthesis, IMP => ADP,ATP (M00049)
Guanine ribonucleotide biosynthesis, IMP => GDP,GTP (M00050)
Pyrimidine ribonucleotide biosynthesis, UMP => UDP/UTP,CDP/CTP (M00052)
beta-Oxidation, acyl-CoA synthesis (M00086)
NADH:quinone oxidoreductase, prokaryotes (M00144)
Succinate dehydrogenase, prokaryotes (M00149)
Citrate cycle, first carbon oxidation, oxaloacetate => 2-oxoglutarate (M00010)
Citrate cycle, second carbon oxidation, 2-oxoglutarate => oxaloacetate (M00011)
Glyoxylate cycle (M00012)
Glycolysis, core module involving three-carbon compounds (M00002)
Gluconeogenesis, oxaloacetate => fructose-6P (M00003)
Pentose phosphate pathway (Pentose phosphate cycle) (M00004)
PRPP biosynthesis, ribose-5P => PRPP (M00005)
Pentose phosphate pathway, oxidative phase, glucose-6P => ribulose-5P (M00006)
Glycolysis (Embden-Meyerhof pathway), glucose => pyruvate (M00001)
NAD biosynthesis, aspartate => quinolinate => NAD (M00115)
Pantothenate biosynthesis, valine/L-aspartate => pantothenate (M00119)
Pentose phosphate pathway, non-oxidative phase, fructose-6P => ribose-5P (M00007)
Citrate cycle (TCA cycle, Krebs cycle) (M00009)
Proline biosynthesis, glutamate => proline (M00015)
Lysine biosynthesis, succinyl-DAP pathway, aspartate => lysine (M00016)
Methionine biosynthesis, aspartate => homoserine => methionine (M00017)
Threonine biosynthesis, aspartate => homoserine => threonine (M00018)
Coenzyme A biosynthesis, pantothenate => CoA (M00120)
Cobalamin biosynthesis, cobyrinate a,c-diamide => cobalamin (M00122)
C5 isoprenoid biosynthesis, non-mevalonate pathway (M00096)
Lycopene biosynthesis, geranylgeranyl-PP => lycopene (M00097)
Propanoyl-CoA metabolism, propanoyl-CoA => succinyl-CoA (M00741)
Assimilatory sulfate reduction, sulfate => H2S (M00176)
Trans-cinnamate degradation, trans-cinnamate => acetyl-CoA (M00545)
Cytochrome bc1 complex respiratory unit (M00151)
Cytochrome c oxidase, prokaryotes (M00155)
UDP-Glc biosynthesis, Glc => UDP-Glc (M00549)
Glycine cleavage system (M00621)
Assimilatory nitrate reduction, nitrate => ammonia (M00531)
Isoleucine biosynthesis, threonine => 2-oxobutanoate => isoleucine (M00570)
F-type ATPase, prokaryotes and chloroplasts (M00157)
Phosphate acetyltransferase-acetate kinase pathway, acetyl-CoA => acetate (M00579)
Leucine biosynthesis, 2-oxoisovalerate => 2-oxoisocaproate (M00432)
Fatty acid biosynthesis, initiation (M00082)
CAM (Crassulacean acid metabolism), dark (M00168)
Pyruvate oxidation, pyruvate => acetyl-CoA (M00307)
Phosphatidylethanolamine (PE) biosynthesis, PA => PS => PE (M00093)
Arginine biosynthesis, ornithine => arginine (M00844)
Siroheme biosynthesis, glutamyl-tRNA => siroheme (M00846)
dTDP-L-Rha biosynthesis, Glc-1P => dTDP-L-Rha (M00793)
Lipoic acid biosynthesis, plants and bacteria, octanoyl-ACP => dihydrolipoyl-E2/H (M00881)
Proline degradation, proline => glutamate (M00970)
Proline metabolism (M00972)
Guanine ribonucleotide degradation, GMP => Urate (M00959)
UDP-GlcNAc biosynthesis, prokaryotes, Fru-6P => UDP-GlcNAc (M00909)
Adenine ribonucleotide degradation, AMP => Urate (M00958)
Pyridoxal phosphate biosynthesis, R5P + glyceraldehyde-3P + glutamine => pyridoxal-P (M00916)
Thiamine salvage pathway, HMP/HET => TMP (M00899)
UDP-MurNAc biosynthesis, Fru-6P => UDP-MurNAc (M00995)
UDP-Galf biosynthesis, UDP-Glc => UDP-Galf (M01004)
GDP-Man biosynthesis, Fru-6P => GDP-Man (M01000)

[Related pathways]
Glycolysis / Gluconeogenesis; Citrate cycle (TCA cycle); Pentose phosphate pathway; Pentose and glucuronate interconversions; Fructose and mannose metabolism; Galactose metabolism; Ascorbate and aldarate metabolism; Fatty acid biosynthesis; Fatty acid degradation; Ubiquinone and other terpenoid-quinone biosynthesis; Oxidative phosphorylation; Arginine biosynthesis; Purine metabolism; Pyrimidine metabolism; Alanine, aspartate and glutamate metabolism; Glycine, serine and threonine metabolism; Monobactam biosynthesis; Cysteine and methionine metabolism; Valine, leucine and isoleucine degradation; Valine, leucine and isoleucine biosynthesis; Lysine biosynthesis; Lysine degradation; Arginine and proline metabolism; Carbapenem biosynthesis; Histidine metabolism; Tyrosine metabolism; Phenylalanine metabolism; Chlorocyclohexane and chlorobenzene degradation; Benzoate degradation; Fluorobenzoate degradation; Tryptophan metabolism; Phenylalanine, tyrosine and tryptophan biosynthesis; Novobiocin biosynthesis; beta-Alanine metabolism; Taurine and hypotaurine metabolism; Selenocompound metabolism; Cyanoamino acid metabolism; D-Amino acid metabolism; Glutathione metabolism; Starch and sucrose metabolism; Other types of O-glycan biosynthesis; Mannose type O-glycan biosynthesis; Amino sugar and nucleotide sugar metabolism; Streptomycin biosynthesis; Polyketide sugar unit biosynthesis; Acarbose and validamycin biosynthesis; O-Antigen nucleotide sugar biosynthesis; Exopolysaccharide biosynthesis; Peptidoglycan biosynthesis; Teichoic acid biosynthesis; Glycerolipid metabolism; Inositol phosphate metabolism; Glycerophospholipid metabolism; alpha-Linolenic acid metabolism; Sphingolipid metabolism; Pyruvate metabolism; Dioxin degradation; Xylene degradation; Toluene degradation; Chloroalkane and chloroalkene degradation; Naphthalene degradation; Aminobenzoate degradation; Glyoxylate and dicarboxylate metabolism; Propanoate metabolism; Styrene degradation; Butanoate metabolism; C5-Branched dibasic acid metabolism; One carbon pool by folate; Methane metabolism; Carbon fixation by Calvin cycle; Other carbon fixation pathways; Thiamine metabolism; Riboflavin metabolism; Vitamin B6 metabolism; Nicotinate and nicotinamide metabolism; Pantothenate and CoA biosynthesis; Biotin metabolism; Lipoic acid metabolism; Folate biosynthesis; Atrazine degradation; Porphyrin metabolism; Terpenoid backbone biosynthesis; Carotenoid biosynthesis; Pinene, camphor and geraniol degradation; Nitrogen metabolism; Sulfur metabolism; Degradation of flavonoids; Steroid degradation; Biosynthesis of various antibiotics; Biosynthesis of various plant secondary metabolites; Biosynthesis of unsaturated fatty acids; Biosynthesis of vancomycin group antibiotics; Biosynthesis of enediyne antibiotics
